One subsystem of AGORA2 Staphylococcus aureus M0077, a genome-scale metabolic model of Staphylococcus aureus M0077, version 2.01: 5 reactions and 3 genes.

- H2O + Sucrose 6-phosphate => D-Fructose + D-Glucose 6-phosphate in the cytosol. beta-fructofuranosidase (EC 3.2.1.26), no gene assigned.
- H2O + Maltose => 2 D-glucose in the cytosol. Alpha-Glucosidase (EC 3.2.1.20), encoded by UG1_RS14260.
- H2O + Maltose 6-phosphate => D-Glucose 6-phosphate + D-glucose in the cytosol. maltose-6-phosphate hydrolase (EC 3.2.1.122), no gene assigned.
- Acetyl-CoA + Maltose <=> Acetyl-maltose + CoA in the cytosol. maltose O-acetyltransferase (EC 2.3.1.79), encoded by UG1_RS06060.
- H2O + alpha,alpha-Trehalose 6-phosphate => D-Glucose 6-phosphate + D-glucose in the cytosol. trehalose-6-phosphate hydrolase (EC 3.2.1.93), encoded by UG1_RS08960.

Subsystem: Starch and sucrose metabolism